B_fragilis_HM_709 (behzadk/ParaGEM): Lipopolysaccharide Biosynthesis / Recycling
Organism: an organism or community that the file does not name
21 reactions and 16 genes.
The model file names no subsystems; reactions are grouped by the subsystem or pathway that their identifiers have in BiGG, VMH, KEGG or MetaCyc, so a group may be only a fragment of its pathway.

reaction | equation | compartment | EC | gene rule | PMID
3-deoxy -D-manno-octulosonic -acid 8-phosphate synthase | D-Arabinose 5-phosphate + H2O + Phosphoenolpyruvate -> 3-Deoxy-D-manno-octulosonate 8-phosphate + Phosphate | cytosol | 2.5.1.55 | EIK38376_1 | -
3-deoxy-manno-octulosonate-8-phosphatase | H2O + 3-Deoxy-D-manno-octulosonate 8-phosphate -> 3-Deoxy-D-manno-2-octulosonate + Phosphate | cytosol | 3.1.3.45 | EIK36943_1 | -
3-deoxy-manno-octulosonate cytidylyltransferase | CTP + 3-Deoxy-D-manno-2-octulosonate -> CMP-3-deoxy-D-manno-octulosonate + Diphosphate | cytosol | 2.7.7.38 | EIK39860_1 | -
3-deoxy-D-manno-octulosonic acid transferase | CMP-3-deoxy-D-manno-octulosonate + 2,3,2'3'-Tetrakis(beta-hydroxymyristoyl)-D-glucosaminyl-1,6-beta-D-glucosamine 1,4'-bisphosphate -> CMP + H+ + KDO-lipid IV(A) | cytosol | 2.4.99.12 | EIK37782_1 | -
3-deoxy-D-manno-octulosonic acid transferase | CMP-3-deoxy-D-manno-octulosonate + KDO-lipid IV(A) -> CMP + H+ + KDO(2)-lipid IV(A) | cytosol | 2.4.99.13 | EIK37782_1 | -
Endotoxin Synthesis (lauroyl transferase) | Dodecanoyl-ACP (n-C12:0ACP) + KDO(2)-lipid IV(A) -> Acyl carrier protein + KDO(2)-lipid IV(A) with laurate | cytosol | 2.3.1.241 | EIK37184_1 | -
UDP-N-acetylglucosamine acyltransferase | (R)-3-Hydroxytetradecanoyl-[acyl-carrier protein] + UDP-N-acetyl-D-glucosamine <-> Acyl carrier protein + UDP-3-O-(3-hydroxytetradecanoyl)-N-acetylglucosamine | cytosol | 2.3.1.129 | EIK38480_1 or (EIK38480_1 and EIK39107_1) | -
UDP-3-O-acetylglucosamine deacetylase | H2O + UDP-3-O-(3-hydroxytetradecanoyl)-N-acetylglucosamine -> Acetate + UDP-3-O-(3-hydroxytetradecanoyl)-D-glucosamine | cytosol | 3.5.1.108 | EIK38479_1 | -
UDP-3-O-(3-hydroxymyristoyl)glucosamine acyltransferase | (R)-3-Hydroxytetradecanoyl-[acyl-carrier protein] + UDP-3-O-(3-hydroxytetradecanoyl)-D-glucosamine -> Acyl carrier protein + H+ + UDP-2,3-bis(3-hydroxytetradecanoyl)glucosamine | cytosol | 2.3.1.191 | EIK38478_1 or EIK39819_1 | -
Lipid A disaccaride synthase | 2,3-Bis(3-hydroxytetradecanoyl)-beta-D-glucosaminyl 1-phosphate + UDP-2,3-bis(3-hydroxytetradecanoyl)glucosamine -> H+ + Lipid A Disaccharide + UDP | cytosol | 2.4.1.182 | EIK38621_1 | -
Tetraacyldisaccharide 4'kinase | ATP + Lipid A Disaccharide -> ADP + H+ + 2,3,2'3'-Tetrakis(beta-hydroxymyristoyl)-D-glucosaminyl-1,6-beta-D-glucosamine 1,4'-bisphosphate | cytosol | 2.7.1.130 | EIK37358_1 | -
UDP-sugar hydrolase | H2O + UDP-2,3-bis(3-hydroxytetradecanoyl)glucosamine -> 2 H+ + 2,3-Bis(3-hydroxytetradecanoyl)-beta-D-glucosaminyl 1-phosphate + UMP | cytosol | 3.6.1.54 | EIK38876_1 | -
Endotoxin Synthesis (myristoyl transferase) | KDO(2)-lipid IV(A) with laurate + Myristoyl-ACP (n-C14:0ACP) -> Acyl carrier protein + KDO(2)-lipid (A) | cytosol | 2.3.1.243 | - | -
Lipid A transport via ABC system (periplasm) | ATP [cytosol] + H2O [cytosol] + KDO(2)-lipid (A) [cytosol] -> ADP [cytosol] + H+ [cytosol] + Phosphate [cytosol] + KDO(2)-lipid (A) [periplasm] | several | - | EIK36799_1 or EIK39098_1 | -
Phosphoethanolamine transferase (c-C16:1) | KDO(2)-lipid (A) + Phosphatidylethanolamine (dihexadec-9enoyl, n-C16:1) -> 1,2-Diacyl-sn-glycerol (dihexadec-9-enoyl, n-C16:1) + Phosphoethanolamine KDO(2)-lipid (A) | periplasm | - | EIK37034_1 | -
Phosphoethanolamine lipid A transport via vector (periplasm to extracellular) | Phosphoethanolamine KDO(2)-lipid (A) [periplasm] -> Phosphoethanolamine KDO(2)-lipid (A) [extracellular space] | several | - | - | -
Phosphoethanolamine transferase (c-C16:1) | KDO(2)-lipid (A) + Phosphatidylethanolamine (dioctadec-11-enoyl, n-C18:1) -> 1,2-Diacyl-sn-glycerol (dioctadec-11-enoyl, n-C18:1) + Phosphoethanolamine KDO(2)-lipid (A) | periplasm | - | EIK37034_1 | -
Galactosyltransferase LPS O antigen biosynthesis | Undecaprenyl phosphate + UDPgalactose -> UMP + Undecaprenyl-diphosphate-galactose | cytosol | - | - | -
Rhamnosyl transferase LPS O antigen biosynthesis | DTDP-L-rhamnose + Undecaprenyl-diphosphate-galactose -> DTDP + H+ + Undecaprenyl-diphosphate-galactose-rhamnose | cytosol | - | - | -
Mannosyl transferase LPS O antigen biosynthesis | GDP-D-mannose + Undecaprenyl-diphosphate-galactose-rhamnose -> GDP + H+ + Undecaprenyl-diphosphate-galactose-rhamnose-mannose | cytosol | - | - | -
Abequosyl transferase LPS O antigen biosynthesis | Undecaprenyl-diphosphate-galactose-rhamnose-mannose + CDP-abequose -> CDP + H+ + Undecaprenyl diphosphate galactose-rhamnose-mannose-abequose | cytosol | - | - | -